Ochrobactrum_A_rhizosphaerae_MAG_01_testmultiplegenomes (TheMEMOLab/SalmonMicrobialGenomeAtlas_SMGA): Pantothenate and CoA biosynthesis
Organism: an organism or community that the file does not name
11 reactions and 8 genes.
The model file names no subsystems; reactions are grouped by the subsystem or pathway that their identifiers have in BiGG, VMH, KEGG or MetaCyc, so a group may be only a fragment of its pathway.

- ATP + Pantetheine → H+ + ADP + Pantetheine 4'-phosphate in the cytosol. ATP pantothenate 4 phosphotransferase (EC 2.7.1.33, 2.7.1.34), encoded by Ochrobactrum_A_rhizosphaerae_MAG_01__testmultiplegenomes.RAST.CDS.4156.
- ATP + Pantetheine 4'-phosphate → Diphosphate + Dephospho-CoA in the cytosol. ATP pantetheine 4 phosphate adenylyltransferase (EC 2.7.7.3), encoded by Ochrobactrum_A_rhizosphaerae_MAG_01__testmultiplegenomes.RAST.CDS.4017.
- ATP + Dephospho-CoA → H+ + ADP + CoA in the cytosol. ATP dephospho CoA 3 phosphotransferase (EC 2.7.1.24), encoded by Ochrobactrum_A_rhizosphaerae_MAG_01__testmultiplegenomes.RAST.CDS.846.
- H+ + NADPH + alac_S ⇌ NADP+ + (R)-2,3-Dihydroxy-3-methylbutanoate in the cytosol. 2 3 Dihydroxy 3 methylbutanoate NADP plus oxidoreductase isomerizing (EC 1.1.1.86), encoded by Ochrobactrum_A_rhizosphaerae_MAG_01__testmultiplegenomes.RAST.CDS.3583.
- (R)-2,3-Dihydroxy-3-methylbutanoate → H2O + 3-Methyl-2-oxobutanoate in the cytosol. 2 3 Dihydroxy 3 methylbutanoate hydro lyase (EC 4.2.1.9), encoded by Ochrobactrum_A_rhizosphaerae_MAG_01__testmultiplegenomes.RAST.CDS.1053.
- H2O + 5,10-Methylenetetrahydrofolate + 3-Methyl-2-oxobutanoate ⇌ 5,6,7,8-Tetrahydrofolate + 2-Dehydropantoate in the cytosol. 5 10 Methylenetetrahydrofolate 3 methyl 2 oxobutanoate hydroxymethyltransferase (EC 2.1.2.11), encoded by Ochrobactrum_A_rhizosphaerae_MAG_01__testmultiplegenomes.RAST.CDS.3331.
- CoA + Apoprotein ⇌ Adenosine 3',5'-bisphosphate + ACP in the cytosol. CoA apo acyl carrier protein pantetheinephosphotransferase (EC 2.7.8.-, 2.7.8.7), encoded by Ochrobactrum_A_rhizosphaerae_MAG_01__testmultiplegenomes.RAST.CDS.3035.
- ATP + pnto_R → H+ + ADP + D-4'-Phosphopantothenate in the cytosol. ATP pantothenate 4 phosphotransferase (EC 2.7.1.33), encoded by Ochrobactrum_A_rhizosphaerae_MAG_01__testmultiplegenomes.RAST.CDS.4156.
- CTP + L-Cysteine + D-4'-Phosphopantothenate → 2 H+ + Diphosphate + CMP + N-((R)-4-Phosphopantothenoyl)-L-cysteine in the cytosol. 4 Phosphopantothenate L cysteine ligase (EC 6.3.2.5), encoded by Ochrobactrum_A_rhizosphaerae_MAG_01__testmultiplegenomes.RAST.CDS.4116.
- H+ + N-((R)-4-Phosphopantothenoyl)-L-cysteine → CO2 + Pantetheine 4'-phosphate in the cytosol. N R 4 Phosphopantothenoyl L cysteine carboxy lyase (EC 4.1.1.36), encoded by Ochrobactrum_A_rhizosphaerae_MAG_01__testmultiplegenomes.RAST.CDS.4116.
- ATP + L-Cysteine + D-4'-Phosphopantothenate → 2 H+ + Diphosphate + AMP + N-((R)-4-Phosphopantothenoyl)-L-cysteine in the cytosol. 4 Phosphopantothenate L cysteine ligase (EC 6.3.2.5, 6.3.2.51), encoded by Ochrobactrum_A_rhizosphaerae_MAG_01__testmultiplegenomes.RAST.CDS.4116.